Ribosome - Arthrobacter alpinus R3.8
KEGG pathway aaq03010
Organism: Arthrobacter alpinus R3.8 (Prokaryotes > Bacteria > Actinomycetota > Arthrobacter)
Genes are placed on KEGG's reference pathway by orthology. The organism may not use every step.
Class: Genetic Information Processing > Translation

## Genes
- rpsA (AOC05_06455): 30S ribosomal protein S1 [K02945]
- AOC05_03525: 30S ribosomal protein S2 [K02967]
- AOC05_12775: 30S ribosomal protein S3 [K02982]
- AOC05_07590: 30S ribosomal protein S4 [K02986]
- AOC05_12725: 30S ribosomal protein S5 [K02988]
- AOC05_15175: 30S ribosomal protein S6 [K02990]
- AOC05_12845: 30S ribosomal protein S7 [K02992]
- AOC05_12740: 30S ribosomal protein S8 [K02994]
- AOC05_12630: 30S ribosomal protein S9 [K02996]
- AOC05_12810: 30S ribosomal protein S10 [K02946]
- AOC05_12655: 30S ribosomal protein S11 [K02948]
- AOC05_12850: 30S ribosomal protein S12 [K02950]
- AOC05_12660: 30S ribosomal protein S13 [K02952]
- AOC05_14615: 30S ribosomal protein S14 [K02954]
- AOC05_03845: 30S ribosomal protein S15 [K02956]
- AOC05_09285: 30S ribosomal protein S16 [K02959]
- AOC05_12760: 30S ribosomal protein S17 [K02961]
- AOC05_15165: 30S ribosomal protein S18 [K02963]
- AOC05_12785: 30S ribosomal protein S19 [K02965]
- AOC05_07370: 30S ribosomal protein S20 [K02968]
- AOC05_12895: 50S ribosomal protein L1 [K02863]
- AOC05_12790: 50S ribosomal protein L2 [K02886]
- AOC05_12805: 50S ribosomal protein L3 [K02906]
- AOC05_12800: 50S ribosomal protein L4 [K02926]
- AOC05_12745: 50S ribosomal protein L5 [K02931]
- AOC05_12735: 50S ribosomal protein L6 [K02933]
- AOC05_12875: 50S ribosomal protein L7 [K02935]
- AOC05_15160: 50S ribosomal protein L9 [K02939]
- AOC05_12880: 50S ribosomal protein L10 [K02864]
- AOC05_12900: 50S ribosomal protein L11 [K02867]
- AOC05_12635: 50S ribosomal protein L13 [K02871]
- AOC05_12755: 50S ribosomal protein L14 [K02874]
- AOC05_12715: 50S ribosomal protein L15 [K02876]
- AOC05_12770: 50S ribosomal protein L16 [K02878]
- AOC05_12645: 50S ribosomal protein L17 [K02879]
- AOC05_12730: 50S ribosomal protein L18 [K02881]
- rplS (AOC05_09265): 50S ribosomal protein L19 [K02884]
- AOC05_04070: 50S ribosomal protein L20 [K02887]
- AOC05_07980: 50S ribosomal protein L21 [K02888]
- AOC05_12780: 50S ribosomal protein L22 [K02890]
- AOC05_12795: 50S ribosomal protein L23 [K02892]
- AOC05_12750: 50S ribosomal protein L24 [K02895]
- AOC05_02730: 50S ribosomal protein L25 [K02897]
- AOC05_14625: 50S ribosomal protein L28 [K02902]
- AOC05_12765: 50S ribosomal protein L29 [K02904]
- AOC05_12720: 50S ribosomal protein L30 [K02907]
- AOC05_06755: 50S ribosomal protein L31 [K02909]
- AOC05_09395: 50S ribosomal protein L32 [K02911]
- AOC05_14620: 50S ribosomal protein L33 [K02913]
- AOC05_15390: 50S ribosomal protein L34 [K02914]
- AOC05_04065: 50S ribosomal protein L35 [K02916]
- rpmJ (AOC05_12665): 50S ribosomal protein L36 [K02919]
- AOC05_00080: 16S ribosomal RNA [K01977]
- AOC05_04295: 16S ribosomal RNA [K01977]
- AOC05_00100: 16S ribosomal RNA [K01977]
- AOC05_04280: 16S ribosomal RNA [K01977]
- AOC05_15580: 16S ribosomal RNA [K01977]
- AOC05_15620: 16S ribosomal RNA [K01977]
- AOC05_00085: 23S ribosomal RNA [K01980]
- AOC05_15625: 23S ribosomal RNA [K01980]
- AOC05_04285: 23S ribosomal RNA [K01980]
- AOC05_00105: 23S ribosomal RNA [K01980]
- AOC05_04300: 23S ribosomal RNA [K01980]
- AOC05_15585: 23S ribosomal RNA [K01980]
- AOC05_00090: 5S ribosomal RNA [K01985]
- AOC05_04290: 5S ribosomal RNA [K01985]
- AOC05_15590: 5S ribosomal RNA [K01985]
- AOC05_00110: 5S ribosomal RNA [K01985]
- AOC05_15630: 5S ribosomal RNA [K01985]
- AOC05_04305: 5S ribosomal RNA [K01985]
